Cardiolipin Biosynthesis CL(8:0/10:0/11:0/16:0) (SMP0226153)

Organism: Homo sapiens
Category: Metabolite Pathway / Metabolic

Summary
Cardiolipin (CL) is an important component of the inner mitochondrial membrane where it constitutes about 20% of the total lipid composition. It is essential for the optimal function of numerous enzymes that are involved in mitochondrial energy metabolism (Wikipedia). Cardiolipin biosynthesis occurs mainly in the mitochondria, but there also exists an alternative synthesis route for CDP-diacylglycerol that takes place in the endoplasmic reticulum. This second route may supplement this pathway. All membrane-localized enzymes are coloured dark green in the image. First, dihydroxyacetone phosphate (or glycerone phosphate) from glycolysis is used by the cytosolic enzyme glycerol-3-phosphate dehydrogenase [NAD(+)] to synthesize sn-glycerol 3-phosphate. Second, the mitochondrial outer membrane enzyme glycerol-3-phosphate acyltransferase esterifies an acyl-group to the sn-1 position of sn-glycerol 3-phosphate to form 1-acyl-sn-glycerol 3-phosphate (lysophosphatidic acid or LPA). Third, the enzyme 1-acyl-sn-glycerol-3-phosphate acyltransferase converts LPA into phosphatidic acid (PA or 1,2-diacyl-sn-glycerol 3-phosphate) by esterifying an acyl-group to the sn-2 position of the glycerol backbone. PA is then transferred to the inner mitochondrial membrane to continue cardiolipin synthesis. Fourth, magnesium-dependent phosphatidate cytidylyltransferase catalyzes the conversion of PA into CDP-diacylglycerol. Fifth, CDP-diacylglycerol--glycerol-3-phosphate 3-phosphatidyltransferase synthesizes phosphatidylglycerophosphate (PGP). Sixth, phosphatidylglycerophosphatase and protein-tyrosine phosphatase dephosphorylates PGP to form phosphatidylglycerol (PG). Last, cardiolipin synthase catalyzes the synthesis of cardiolipin by transferring a phosphatidyl group from a second CDP-diacylglycerol to PG. It requires a divalent metal cation cofactor.

Proteins
Glycerol-3-phosphate dehydrogenase [NAD(+)], cytoplasmic (GPD1, P21695); 1-Acyl-sn-glycerol-3-phosphate acyltransferase epsilon (AGPAT5, Q9NUQ2); Phosphatidate cytidylyltransferase 2 (CDS2, O95674); CDP-diacylglycerol--glycerol-3-phosphate 3-phosphatidyltransferase, mitochondrial (PGS1, Q32NB8); Phosphatidylglycerophosphatase and protein-tyrosine phosphatase 1 (PTPMT1, Q8WUK0); Cardiolipin synthase (CRLS1, Q9UJA2); Glycerol-3-phosphate acyltransferase

Genes in the diagram
GPAM

Metabolites
Coenzyme A; Cytidine monophosphate; Cytidine triphosphate; Decanoyl-CoA; Dihydroxyacetone phosphate; Glycerol 3-phosphate; Hydrogen Ion; LysoPA(8:0/0:0); NAD; NADH; Octanoyl-CoA; PA(8:0/10:0); PG(16:0/16:0); Phosphate; Pyrophosphate; Water

Reactions among these elements
1. Dihydroxyacetone phosphate + NADH => Glycerol 3-phosphate + NAD; catalysed by Glycerol-3-phosphate dehydrogenase [NAD(+)], cytoplasmic (GPD1)
2. Octanoyl-CoA + Glycerol 3-phosphate => Coenzyme A + LysoPA(8:0/0:0); catalysed by Glycerol-3-phosphate acyltransferase (GPAM)

References
PMID 16678169, PMID 21173190, PMID 22409430, PMID 16460752, PMID 24549054, PMID 7772607, PMID 14702039, PMID 17974005